A KEGG organism pathway
Organism: Streptococcus gallolyticus subsp. gallolyticus ATCC BAA-2069 (Prokaryotes > Bacteria > Bacilli > Streptococcus)
Derived from the reference map by orthology, which does not show that the pathway is active here.
Only part of this genome's gene assignments is listed here.

[Reaction sequence 1 (genes listed for only part of it)]
(1) UDP => dUDP. dUDP + Thioredoxin disulfide + H2O <=> Thioredoxin + UDP (R02018, EC 1.17.4.1). Catalysed by ribonucleoside-diphosphate reductase alpha chain: nrdE (SGGBAA2069_c06630); ribonucleoside-diphosphate reductase beta chain: nrdF (SGGBAA2069_c06610).
(2) dUDP <=> dUTP. Reaction R02331.
(3) dUTP => dUMP. Reaction R02100.
(4) dUMP => dTMP. dUMP + 5,10-Methylenetetrahydrofolate <=> Dihydrofolate + dTMP (R02101, EC 2.1.1.45). Catalysed by thymidylate synthase: thyA (SGGBAA2069_c12490).
(5) dTMP => dTDP. ATP + dTMP <=> ADP + dTDP (R02094, EC 2.7.4.9). Catalysed by dTMP kinase: tmk (SGGBAA2069_c17130).
(6) dTDP <=> dTTP. Reaction R02093.

[Reaction sequence 2]
(1) L-Glutamine => Carbamoyl phosphate. 2 ATP + L-Glutamine + HCO3- + H2O <=> 2 ADP + Orthophosphate + L-Glutamate + Carbamoyl phosphate (R00575, EC 6.3.5.5). Catalysed by carbamoyl-phosphate synthase large subunit: carB (SGGBAA2069_c13220); carbamoyl-phosphate synthase small subunit: carA (SGGBAA2069_c13230).
(2) Carbamoyl phosphate => N-Carbamoyl-L-aspartate. Carbamoyl phosphate + L-Aspartate <=> Orthophosphate + N-Carbamoyl-L-aspartate (R01397, EC 2.1.3.2). Catalysed by aspartate carbamoyltransferase catalytic subunit: pyrB (SGGBAA2069_c13240).
(3) N-Carbamoyl-L-aspartate <=> (S)-Dihydroorotate. (S)-Dihydroorotate + H2O <=> N-Carbamoyl-L-aspartate (R01993, EC 3.5.2.3). Catalysed by dihydroorotase: pyrC (SGGBAA2069_c09480).
(4) (S)-Dihydroorotate <=> Orotate. (S)-Dihydroorotate + Fumarate <=> Orotate + Succinate (R01867, EC 1.3.98.1). Catalysed by dihydroorotate dehydrogenase (fumarate): pyrD (SGGBAA2069_c05820). Alternatively: (S)-Dihydroorotate + NAD+ <=> Orotate + H+ + NADH (R01869, EC 1.3.1.14). Catalysed by dihydroorotate dehydrogenase electron transfer subunit: pyrK (SGGBAA2069_c09400); dihydroorotate dehydrogenase (NAD+) catalytic subunit: pyrD1 (SGGBAA2069_c09410).
(5) Orotate + 5-Phospho-alpha-D-ribose 1-diphosphate <=> Orotidine 5'-phosphate. Orotidine 5'-phosphate + Diphosphate <=> Orotate + 5-Phospho-alpha-D-ribose 1-diphosphate (R01870, EC 2.4.2.10). Catalysed by orotate phosphoribosyltransferase: pyrE (SGGBAA2069_c09440).
(6) Orotidine 5'-phosphate => UMP. Orotidine 5'-phosphate <=> UMP + CO2 (R00965, EC 4.1.1.23). Catalysed by orotidine-5'-phosphate decarboxylase: pyrF (SGGBAA2069_c09420).

[Reaction sequence 3 (genes listed for only part of it)]
(1) UMP <=> UDP. ATP + UMP <=> ADP + UDP (R00158, EC 2.7.4.22). Catalysed by uridylate kinase: pyrH (SGGBAA2069_c16690).
(2) UDP <=> UTP. Reaction R00156.
(3) UTP => CTP. ATP + UTP + Ammonia <=> ADP + Orthophosphate + CTP (R00571, EC 6.3.4.2). Catalysed by CTP synthase: pyrG (SGGBAA2069_c02860). Alternatively: ATP + UTP + L-Glutamine + H2O <=> ADP + Orthophosphate + CTP + L-Glutamate (R00573, EC 6.3.4.2). Catalysed by CTP synthase: pyrG.
(4) CTP <=> CDP. Reaction R00570.

[Further reactions]
Uracil => UMP. UMP + Diphosphate <=> Uracil + 5-Phospho-alpha-D-ribose 1-diphosphate (R00966, EC 2.4.2.9). Catalysed by pyrimidine operon attenuation protein / uracil phosphoribosyltransferase: pyrR (SGGBAA2069_c13260).
Uridine => UMP. ATP + Uridine <=> ADP + UMP (R00964, EC 2.7.1.48). Catalysed by uridine kinase: udk (SGGBAA2069_c07230).
Uridine => UMP. UTP + Uridine <=> UDP + UMP (R00967). Catalysed by uridine kinase: udk.
Uridine => UMP. GTP + Uridine <=> GDP + UMP (R00968, EC 2.7.1.48). Catalysed by uridine kinase: udk.
Uridine => UMP. ITP + Uridine <=> IDP + UMP (R00970). Catalysed by uridine kinase: udk.
Uridine => UMP. dGTP + Uridine <=> dGDP + UMP (R01880). Catalysed by uridine kinase: udk.
Uridine => UMP. dTTP + Uridine <=> dTDP + UMP (R02097). Catalysed by uridine kinase: udk.
Uridine => UMP. dCTP + Uridine <=> dCDP + UMP (R02327). Catalysed by uridine kinase: udk.
Uridine => UMP. dUTP + Uridine <=> dUDP + UMP (R02332). Catalysed by uridine kinase: udk.
dUMP => dUDP. ATP + dUMP <=> ADP + dUDP (R02098, EC 2.7.4.9). Catalysed by dTMP kinase: tmk.
UTP => dUTP. UTP + Formate <=> dUTP + CO2 + H2O (R11635, EC 1.1.98.6). Catalysed by ribonucleoside-triphosphate reductase (formate): nrdD (SGGBAA2069_c21820).
Cytidine => CMP. ATP + Cytidine <=> ADP + CMP (R00513, EC 2.7.1.48). Catalysed by uridine kinase: udk.
Cytidine => CMP. UTP + Cytidine <=> UDP + CMP (R00516). Catalysed by uridine kinase: udk.
CDP => dCDP. dCDP + Thioredoxin disulfide + H2O <=> Thioredoxin + CDP (R02024, EC 1.17.4.1). Catalysed by ribonucleoside-diphosphate reductase alpha chain: nrdE; ribonucleoside-diphosphate reductase beta chain: nrdF.
dCMP => dUMP. dCMP + H2O <=> dUMP + Ammonia (R01663, EC 3.5.4.12). Catalysed by dCMP deaminase: SGGBAA2069_c18540.
Cytidine => CMP. GTP + Cytidine <=> GDP + CMP (R00517, EC 2.7.1.48). Catalysed by uridine kinase: udk.
Cytidine => CMP. dATP + Cytidine <=> dADP + CMP (R01548). Catalysed by uridine kinase: udk.
Cytidine => CMP. dGTP + Cytidine <=> dGDP + CMP (R02091). Catalysed by uridine kinase: udk.
Cytidine => CMP. dCTP + Cytidine <=> dCDP + CMP (R02371). Catalysed by uridine kinase: udk.
Cytidine => CMP. dUTP + Cytidine <=> dUDP + CMP (R02372). Catalysed by uridine kinase: udk.
CTP => dCTP. CTP + Formate <=> dCTP + CO2 + H2O (R11636, EC 1.1.98.6). Catalysed by ribonucleoside-triphosphate reductase (formate): nrdD.

Name of this pathway: Pyrimidine metabolism - Streptococcus gallolyticus subsp. gallolyticus ATCC BAA-2069
KEGG pathway sgg00240
Class: Metabolism > Nucleotide metabolism

[Modules complete in this genome]
Pyrimidine deoxyribonucleotide biosynthesis, UDP => dTTP (M00938)
